# De Novo Triacylglycerol Biosynthesis TG(i-22:0/i-16:0/i-24:0) (SMP0104346, PW105386)

Organism: Mus musculus
Category: Metabolite Pathway / Metabolic
Propagated by homology from SMP0042245

## Steps
1. NADH + Dihydroxyacetone phosphate + Hydrogen Ion => NAD + Glycerol 3-phosphate; catalysed by Glycerol-3-phosphate dehydrogenase [NAD(+)], cytoplasmic (Gpd1)
2. Isodocosanoyl-CoA + Glycerol 3-phosphate => Coenzyme A + LPA(i-22:0/0:0); catalysed by Glycerol-3-phosphate acyltransferase 1, mitochondrial (Gpam)
3. Transport: LPA(i-22:0/0:0) [Mitochondrial Outer Membrane] => LPA(i-22:0/0:0) [Endoplasmic Reticulum Membrane]
4. Isohexadecanoyl-CoA + LPA(i-22:0/0:0) => Coenzyme A + PA(i-22:0/i-16:0); catalysed by 1-acyl-sn-glycerol-3-phosphate acyltransferase beta (Agpat2)
5. PA(i-22:0/i-16:0) + Water => Phosphate + DG(i-22:0/i-16:0/0:0); catalysed by Phosphatidate phosphatase LPIN1 (Lpin1)
6. Isotetracosanoyl-CoA + DG(i-22:0/i-16:0/0:0) => TG(i-22:0/i-16:0/i-24:0) + Coenzyme A; catalysed by Diacylglycerol O-acyltransferase 1 (Dgat1)

## Linked pathways
Glycolysis via Dihydroxyacetone phosphate

## Proteins
Diacylglycerol O-acyltransferase 1 (Dgat1, Q9Z2A7); Glycerol-3-phosphate acyltransferase 1, mitochondrial (Gpam, Q61586); Phosphatidate phosphatase LPIN1 (Lpin1, Q91ZP3); 1-acyl-sn-glycerol-3-phosphate acyltransferase beta (Agpat2, Q8K3K7); Glycerol-3-phosphate dehydrogenase [NAD(+)], cytoplasmic (Gpd1, P13707)

## Metabolites
Coenzyme A; DG(i-22:0/i-16:0/0:0); Dihydroxyacetone phosphate; Glycerol 3-phosphate; Hydrogen Ion; Isodocosanoyl-CoA; Isohexadecanoyl-CoA; Isotetracosanoyl-CoA; LPA(i-22:0/0:0); NAD; NADH; PA(i-22:0/i-16:0); Phosphate; TG(i-22:0/i-16:0/i-24:0); Water

## Description
A triglyceride (TG, triacylglycerol, TAG, or triacylglyceride) is an ester derived from glycerol and three fatty acids. Triglycerides are the main constituents of body fat in humans and other animals, as well as vegetable fat. They are also present in the blood to enable the bidirectional transference of adipose fat and blood glucose from the liver, and are a major component of human skin oils (Wikipedia). De novo biosynthesis of triglycerides is also known as the phosphatidic acid pathway, and it is mainly associated with the liver and adipose tissue. All membrane-localized enzymes are coloured dark green in the image. First, dihydroxyacetone phosphate (or glycerone phosphate) from glycolysis is used by the cytosolic enzyme glycerol-3-phosphate dehydrogenase [NAD(+)] to synthesize sn-glycerol 3-phosphate. Second, the mitochondrial outer membrane enzyme glycerol-3-phosphate acyltransferase esterifies an acyl-group to the sn-1 position of sn-glycerol 3-phosphate to form 1-acyl-sn-glycerol 3-phosphate (lysophosphatidic acid or LPA). The next three steps are localized to the endoplasmic reticulum membrane. The enzyme 1-acyl-sn-glycerol-3-phosphate acyltransferase converts LPA into phosphatidic acid (1,2-diacyl-sn-glycerol 3-phosphate) by esterifying an acyl-group to the sn-2 position of the glycerol backbone. Next, magnesium-dependent phosphatidate phosphatase catalyzes the conversion of phosphatidic acid into diacylglycerol. Last, the enzyme diacylglycerol O-acyltransferase synthesizes triacylglycerol from diacylglycerol and a fatty acyl-CoA.

## References
PMID 8944226, PMID 3027100, PMID 3755721, PMID 3015943, PMID 11792863, PMID 11138012, PMID 16141072